blankName (saracardoso/Metabolic_Models): Glycosphingolipid biosynthesis-ganglio series
Organism: Homo sapiens
32 reactions and 24 genes.

1. MAR00815, EC 2.4.1.92
   LacCer pool + UDP-N-acetyl-D-galactosamine → GA2 + H+ + UDP  (cytosol)
   Genes: B4GALNT1

2. MAR00816, EC 2.4.1.62
   GA2 + UDP-galactose → GA1 + H+ + UDP  (cytosol)
   Genes: B3GALT4

3. MAR00817, EC 2.4.99.4
   CMP-N-acetylneuraminate + GA1 → CMP + GM1b + H+  (cytosol)
   Genes: ST3GAL1 or ST3GAL4 or ST3GAL2

4. MAR00822, EC 2.4.99.-
   CMP-N-acetylneuraminate + GM1b → CMP + GD1c + H+  (cytosol)
   Genes: ST8SIA5 Closed in the default model.

5. MAR00823, EC 2.4.99.-, 2.4.99.7
   CMP-N-acetylneuraminate + GM1b → CMP + GD1a + H+  (cytosol)
   Genes: ST6GALNAC5 or ST6GALNAC4 or ST6GALNAC6 or ST6GALNAC3

6. MAR00838, EC 3.2.1.18
   GD1a + H2O → GM1 + N-acetylneuraminate  (cytosol)
   Genes: NEU2 or NEU3 or NEU4 or NEU1 Closed in the default model.

7. MAR00830, EC 3.2.1.23
   GM1 + H2O → galactose + GM2  (cytosol)
   Genes: LCT and GLB1L and GLB1 and TMPPE Closed in the default model.

8. MAR00828, EC 3.2.1.52
   GM2 + H2O → GM3 + N-acetylgalactosamine  (cytosol)
   Genes: HEXB or HEXD or HEXA

9. MAR00825, EC 3.2.1.18
   GM3 + H2O → LacCer pool + N-acetylneuraminate  (cytosol)
   Genes: NEU2 or NEU3 or NEU4 or NEU1 Closed in the default model.

10. MAR00824, EC 2.4.99.9
   CMP-N-acetylneuraminate + LacCer pool → CMP + GM3 + H+  (cytosol)
   Genes: ST3GAL5 Closed in the default model.

11. MAR00827, EC 2.4.1.92
   GM3 + UDP-N-acetyl-D-galactosamine → GM2 + H+ + UDP  (cytosol)
   Genes: B4GALNT1 Closed in the default model.

12. MAR00829, EC 2.4.1.62
   GM2 + UDP-galactose → GM1 + H+ + UDP  (cytosol)
   Genes: B3GALT4

13. MAR00837, EC 2.4.99.4
   CMP-N-acetylneuraminate + GM1 → CMP + GD1a + H+  (cytosol)
   Genes: ST3GAL1 or ST3GAL4 or ST3GAL2 Closed in the default model.

14. MAR00839, EC 2.4.99.-
   CMP-N-acetylneuraminate + GD1a → CMP + GT1a + H+  (cytosol)
   Genes: ST8SIA5 Closed in the default model.

15. MAR00854, EC 2.4.99.8
   CMP-N-acetylneuraminate + GT1a → CMP + GQ1b + H+  (cytosol)
   Genes: ST8SIA1

16. MAR00847, EC 3.2.1.18
   GQ1b + H2O → GT1b + N-acetylneuraminate  (cytosol)
   Genes: NEU2 or NEU3 or NEU4 or NEU1 Closed in the default model.

17. MAR00845, EC 3.2.1.18
   GT1b + H2O → GD1b + N-acetylneuraminate  (cytosol)
   Genes: NEU2 or NEU3 or NEU4 or NEU1 Closed in the default model.

18. MAR00844, EC 2.4.99.4
   CMP-N-acetylneuraminate + GD1b → CMP + GT1b + H+  (cytosol)
   Genes: ST3GAL1 or ST3GAL4 or ST3GAL2 Closed in the default model.

19. MAR00846, EC 2.4.99.-
   CMP-N-acetylneuraminate + GT1b → CMP + GQ1b + H+  (cytosol)
   Genes: ST8SIA5 Closed in the default model.

20. MAR00848, EC 2.4.99.-
   CMP-N-acetylneuraminate + GT1b → CMP + GQ1balpha + H+  (cytosol)
   Genes: ST6GALNAC6

21. MAR00853, EC 2.4.99.8
   CMP-N-acetylneuraminate + GD1a → CMP + GT1b + H+  (cytosol)
   Genes: ST8SIA1

22. MAR00852, EC 2.4.99.8
   CMP-N-acetylneuraminate + GM1 → CMP + GD1b + H+  (cytosol)
   Genes: ST8SIA1

23. MAR00850, EC 3.2.1.18
   GM2 + H2O → GA2 + N-acetylneuraminate  (cytosol)
   Genes: NEU2 or NEU3 or NEU4 or NEU1 Closed in the default model.

24. MAR00821, EC 3.2.1.52
   GA2 + H2O → LacCer pool + N-acetylgalactosamine  (cytosol)
   Genes: HEXB or HEXD or HEXA

25. MAR00849, EC 2.4.99.9
   CMP-N-acetylneuraminate + GA2 → CMP + GM2 + H+  (cytosol)
   Genes: ST6GALNAC2 or ST3GAL5

26. MAR00851, EC 2.4.99.8
   CMP-N-acetylneuraminate + GM2 → CMP + GD2 + H+  (cytosol)
   Genes: ST8SIA1

27. MAR00843, EC 2.4.1.62
   GD2 + UDP-galactose → GD1b + H+ + UDP  (cytosol)
   Genes: B3GALT4

28. MAR00841, EC 2.4.99.8
   CMP-N-acetylneuraminate + GM3 → CMP + GD3 + H+  (cytosol)
   Genes: ST8SIA1

29. MAR00842, EC 2.4.1.92
   GD3 + UDP-N-acetyl-D-galactosamine → GD2 + H+ + UDP  (cytosol)
   Genes: B4GALNT1 Closed in the default model.

30. MAR00855, EC 2.4.99.8, 2.4.99.-
   CMP-N-acetylneuraminate + GD3 → CMP + GT3 + H+  (cytosol)
   Genes: ST8SIA5 or ST8SIA1

31. MAR00819, EC 3.2.1.23
   GA1 + H2O → GA2 + galactose  (cytosol)
   Genes: LCT and GLB1L and GLB1 and TMPPE

32. MAR00820, EC 2.4.99.9
   CMP-N-acetylneuraminate + GA1 → CMP + GM1 + H+  (cytosol)
   Genes: ST3GAL5 Closed in the default model.

Genes: B4GALNT1, B3GALT4, ST3GAL1, ST3GAL4, ST3GAL2, LCT, GLB1L, GLB1, TMPPE, ST3GAL5, HEXB, HEXD, HEXA, ST8SIA5, ST6GALNAC5, ST6GALNAC4, ST6GALNAC6, ST6GALNAC3, NEU2, NEU3, NEU4, NEU1, ST8SIA1, ST6GALNAC2